Fatty acid synthesis in Eubacterium ramulus ATCC 29099
Subsystem of AGORA 1.03 Eubacterium ramulus ATCC 29099, a genome-scale metabolic model of Eubacterium ramulus ATCC 29099. It holds 114 reactions and 12 genes.

- proton + Malonyl-[acyl-carrier protein] + Octanoyl-ACP (n-C8:0ACP) → 3-Oxodecanoyl-[acyl-carrier protein] + acyl carrier protein + carbon dioxide in the cytosol. 3-oxoacyl-[acyl-carrier-protein] synthase (n-C10:0) (EC 2.3.1.86), encoded by g.208433.CDS.210 and g.208433.CDS.225.
- 3-Oxodecanoyl-[acyl-carrier protein] + proton + Nicotinamide adenine dinucleotide phosphate - reduced ⇌ (R)-3-Hydroxydecanoyl-[acyl-carrier protein] + Nicotinamide adenine dinucleotide phosphate in the cytosol. 3-oxoacyl-[acyl-carrier-protein] reductase (n-C10:0) (EC 1.1.1.100, 2.3.1.-, 2.3.1.85), encoded by g.208433.CDS.72 or g.208433.CDS.2078 or g.208433.CDS.952 or g.208433.CDS.645 or g.208433.CDS.870.
- (R)-3-Hydroxydecanoyl-[acyl-carrier protein] → Water + trans-Dec-2-enoyl-[acyl-carrier protein] in the cytosol. 3-hydroxyacyl-[acyl-carrier-protein] dehydratase (n-C10:0) (EC 2.3.1.-, 2.3.1.85, 2.3.1.86), encoded by g.208433.CDS.499.
- acyl carrier protein + ATP + laurate → AMP + Dodecanoyl-ACP (n-C12:0ACP) + Diphosphate in the cytosol. acyl-[acyl-carrier-protein] synthetase  (n-C12:0) (EC 6.2.1.), no gene assigned.
- Dodecanoyl-ACP (n-C12:0ACP) + proton + Malonyl-[acyl-carrier protein] → 3-Oxotetradecanoyl-[acyl-carrier protein] + acyl carrier protein + carbon dioxide in the cytosol. 3-oxoacyl-[acyl-carrier-protein] synthase (n-C14:0) (EC 2.3.1.86), encoded by g.208433.CDS.210 and g.208433.CDS.225.
- 3-Oxotetradecanoyl-[acyl-carrier protein] + proton + Nicotinamide adenine dinucleotide phosphate - reduced ⇌ (R)-3-Hydroxytetradecanoyl-[acyl-carrier protein] + Nicotinamide adenine dinucleotide phosphate in the cytosol. 3-oxoacyl-[acyl-carrier-protein] reductase (n-C14:0) (EC 1.1.1.100, 2.3.1.-, 2.3.1.85), encoded by g.208433.CDS.72 or g.208433.CDS.2078 or g.208433.CDS.952 or g.208433.CDS.645 or g.208433.CDS.870.
- (R)-3-Hydroxytetradecanoyl-[acyl-carrier protein] → Water + trans-Tetradec-2-enoyl-[acyl-carrier protein] in the cytosol. 3-hydroxyacyl-[acyl-carrier-protein] dehydratase (n-C14:0) (EC 2.3.1.-, 2.3.1.85, 2.3.1.86), encoded by g.208433.CDS.499.
- 10-methyl-undecanoyl-ACP + proton + Malonyl-[acyl-carrier protein] → 12-methyl-3-oxo-tridecanoyl-ACP + acyl carrier protein + carbon dioxide in the cytosol. 10-methyl-undecanoyl-ACPmalonyl-[acyl-carrier-protein] C-acyltransferase (decarboxylating), encoded by g.208433.CDS.210 and g.208433.CDS.225.
- 12-methyl-3-oxo-tridecanoyl-ACP + proton + Nicotinamide adenine dinucleotide phosphate - reduced ⇌ 12-methyl-3-hydroxy-tridecanoyl-ACP + Nicotinamide adenine dinucleotide phosphate in the cytosol. 12-methyl-3-oxo-tridecanoyl-ACPNADP+ oxidoreductase, encoded by g.208433.CDS.72 or g.208433.CDS.2078 or g.208433.CDS.952 or g.208433.CDS.645 or g.208433.CDS.870.
- 12-methyl-3-hydroxy-tridecanoyl-ACP → 12-methyl-trans-tridec-2-enoyl-ACP + Water in the cytosol. 12-methyl-3-hydroxy-tridecanoyl-ACP hydro-lyase, encoded by g.208433.CDS.499.
- Decanoyl-ACP (n-C10:0ACP) + proton + Malonyl-[acyl-carrier protein] → 3-Oxododecanoyl-[acyl-carrier protein] + acyl carrier protein + carbon dioxide in the cytosol. 3-oxoacyl-[acyl-carrier-protein] synthase (n-C12:0) (EC 2.3.1.86), encoded by g.208433.CDS.210 and g.208433.CDS.225.
- 3-Oxododecanoyl-[acyl-carrier protein] + proton + Nicotinamide adenine dinucleotide phosphate - reduced ⇌ (R)-3-Hydroxydodecanoyl-[acyl-carrier protein] + Nicotinamide adenine dinucleotide phosphate in the cytosol. 3-oxoacyl-[acyl-carrier-protein] reductase (n-C12:0) (EC 1.1.1.100, 2.3.1.-, 2.3.1.85), encoded by g.208433.CDS.72 or g.208433.CDS.2078 or g.208433.CDS.952 or g.208433.CDS.645 or g.208433.CDS.870.
- (R)-3-Hydroxydodecanoyl-[acyl-carrier protein] → Water + trans-Dodec-2-enoyl-[acyl-carrier protein] in the cytosol. 3-hydroxyacyl-[acyl-carrier-protein] dehydratase (n-C12:0) (EC 2.3.1.-, 2.3.1.85, 2.3.1.86), encoded by g.208433.CDS.499.
- 12-methyl-tridecanoyl-ACP + proton + Malonyl-[acyl-carrier protein] → 14-methyl-3-oxo-pentadecanoyl-ACP + acyl carrier protein + carbon dioxide in the cytosol. 12-methyl-tridecanoyl-ACPmalonyl-[acyl-carrier-protein] C-acyltransferase (decarboxylating), encoded by g.208433.CDS.210 and g.208433.CDS.225.
- 14-methyl-3-oxo-pentadecanoyl-ACP + proton + Nicotinamide adenine dinucleotide phosphate - reduced ⇌ 14-methyl-3-hydroxy-pentadecanoyl-ACP + Nicotinamide adenine dinucleotide phosphate in the cytosol. 14-methyl-3-oxo-pentadecanoyl-ACPNADP+ oxidoreductase, encoded by g.208433.CDS.72 or g.208433.CDS.2078 or g.208433.CDS.952 or g.208433.CDS.645 or g.208433.CDS.870.
- 14-methyl-3-hydroxy-pentadecanoyl-ACP → 14-methyl-trans-pentadec-2-enoyl-ACP + Water in the cytosol. 14-methyl-3-hydroxy-pentadecanoyl-ACP hydro-lyase, encoded by g.208433.CDS.499.
- proton + Malonyl-[acyl-carrier protein] + Myristoyl-ACP (n-C14:0ACP) → 3-Oxohexadecanoyl-[acyl-carrier protein] + acyl carrier protein + carbon dioxide in the cytosol. 3-oxoacyl-[acyl-carrier-protein] synthase (n-C16:0) (EC 2.3.1.86), encoded by g.208433.CDS.210 and g.208433.CDS.225.
- 3-Oxohexadecanoyl-[acyl-carrier protein] + proton + Nicotinamide adenine dinucleotide phosphate - reduced ⇌ R-3-hydroxypalmitoyl-[acyl-carrier protein] + Nicotinamide adenine dinucleotide phosphate in the cytosol. 3-oxoacyl-[acyl-carrier-protein] reductase (n-C16:0) (EC 1.1.1.100, 2.3.1.-, 2.3.1.85), encoded by g.208433.CDS.72 or g.208433.CDS.2078 or g.208433.CDS.952 or g.208433.CDS.645 or g.208433.CDS.870.
- R-3-hydroxypalmitoyl-[acyl-carrier protein] → Water + trans-Hexadec-2-enoyl-[acyl-carrier protein] in the cytosol. 3-hydroxyacyl-[acyl-carrier-protein] dehydratase (n-C16:0) (EC 2.3.1.-, 2.3.1.85, 2.3.1.86), encoded by g.208433.CDS.499.
- proton + Malonyl-[acyl-carrier protein] + Palmitoyl-ACP (n-C16:0ACP) → 3-Oxooctadecanoyl-[acyl-carrier protein] + acyl carrier protein + carbon dioxide in the cytosol. 3-oxoacyl-[acyl-carrier-protein] synthase (n-C18:0) (EC 2.3.1.41), encoded by g.208433.CDS.210 and g.208433.CDS.225.
- 3-Oxooctadecanoyl-[acyl-carrier protein] + proton + Nicotinamide adenine dinucleotide phosphate - reduced ⇌ (R)-3-Hydroxyoctadecanoyl-[acyl-carrier protein] + Nicotinamide adenine dinucleotide phosphate in the cytosol. 3-oxoacyl-[acyl-carrier-protein] reductase (n-C18:0) (EC 1.1.1.100), encoded by g.208433.CDS.72 or g.208433.CDS.2078 or g.208433.CDS.952 or g.208433.CDS.645 or g.208433.CDS.870.
- (R)-3-Hydroxyoctadecanoyl-[acyl-carrier protein] → Water + trans-octadec-2-enoyl-[acyl-carrier protein] in the cytosol. 3-hydroxyacyl-[acyl-carrier-protein] dehydratase (n-C18:0) (EC 2.3.1.-, 4.2.1.-, 4.2.1.61), encoded by g.208433.CDS.499.
- 2-methylpropionyl-ACP,isobutyryl-ACP + proton + Malonyl-[acyl-carrier protein] → 4-methyl-3-oxo-pentanoyl-ACP + acyl carrier protein + carbon dioxide in the cytosol. 2-methylpropionyl-ACPmalonyl-[acyl-carrier-protein] C-acyltransferase (decarboxylating), encoded by g.208433.CDS.210 and g.208433.CDS.225.
- 4-methyl-3-oxo-pentanoyl-ACP + proton + Nicotinamide adenine dinucleotide phosphate - reduced ⇌ 4-methyl-3-hydroxy-pentanoyl-ACP + Nicotinamide adenine dinucleotide phosphate in the cytosol. 4-methyl-3-oxo-pentanoyl-ACPNADP+ oxidoreductase, encoded by g.208433.CDS.72 or g.208433.CDS.2078 or g.208433.CDS.952 or g.208433.CDS.645 or g.208433.CDS.870.
- 4-methyl-3-hydroxy-pentanoyl-ACP → 4-methyl-trans-pent-2-enoyl-ACP + Water in the cytosol. 4-methyl-3-hydroxy-pentanoyl-ACP hydro-lyase, encoded by g.208433.CDS.499.
- 3-methylbutanoyl-ACP,isovaleryl-ACP + proton + Malonyl-[acyl-carrier protein] → 5-methyl-3-oxo-hexanoyl-ACP + acyl carrier protein + carbon dioxide in the cytosol. 3-methylbutanoyl-ACPmalonyl-[acyl-carrier-protein] C-acyltransferase (decarboxylating), encoded by g.208433.CDS.210 and g.208433.CDS.225.
- 5-methyl-3-oxo-hexanoyl-ACP + proton + Nicotinamide adenine dinucleotide phosphate - reduced ⇌ 5-methyl-3-hydroxy-hexanoyl-ACP + Nicotinamide adenine dinucleotide phosphate in the cytosol. 5-methyl-3-oxo-hexanoyl-ACPNADP+ oxidoreductase, encoded by g.208433.CDS.72 or g.208433.CDS.2078 or g.208433.CDS.952 or g.208433.CDS.645 or g.208433.CDS.870.
- 5-methyl-3-hydroxy-hexanoyl-ACP → 5-methyl-trans-hex-2-enoyl-ACP + Water in the cytosol. 5-methyl-3-hydroxy-hexanoyl-ACP hydro-lyase, encoded by g.208433.CDS.499.
- 5-methyl-trans-hex-2-enoyl-ACP + proton + Nicotinamide adenine dinucleotide - reduced → 5-methyl-hexanoyl-ACP + Nicotinamide adenine dinucleotide in the cytosol. 5-methyl-trans-hex-2-enoyl-ACPNAD+ oxidoreductase (A-specific), no gene assigned.
- 5-methyl-hexanoyl-ACP + proton + Malonyl-[acyl-carrier protein] → 7-methyl-3-oxo-octanoyl-ACP + acyl carrier protein + carbon dioxide in the cytosol. 5-methyl-hexanoyl-ACPmalonyl-[acyl-carrier-protein] C-acyltransferase (decarboxylating), encoded by g.208433.CDS.210 and g.208433.CDS.225.
- 7-methyl-3-oxo-octanoyl-ACP + proton + Nicotinamide adenine dinucleotide phosphate - reduced ⇌ 7-methyl-3-hydroxy-octanoyl-ACP + Nicotinamide adenine dinucleotide phosphate in the cytosol. 7-methyl-3-oxo-octanoyl-ACPNADP+ oxidoreductase, encoded by g.208433.CDS.72 or g.208433.CDS.2078 or g.208433.CDS.952 or g.208433.CDS.645 or g.208433.CDS.870.
- 7-methyl-3-hydroxy-octanoyl-ACP → 7-methyl-trans-oct-2-enoyl-ACP + Water in the cytosol. 7-methyl-3-hydroxy-octanoyl-ACP hydro-lyase, encoded by g.208433.CDS.499.
- 7-methyl-trans-oct-2-enoyl-ACP + proton + Nicotinamide adenine dinucleotide - reduced → 7-methyl-octanoyl-ACP + Nicotinamide adenine dinucleotide in the cytosol. 7-methyl-trans-oct-2-enoyl-ACPNAD+ oxidoreductase (A-specific), no gene assigned.
- 7-methyl-octanoyl-ACP + proton + Malonyl-[acyl-carrier protein] → 9-methyl-3-oxo-decanoyl-ACP + acyl carrier protein + carbon dioxide in the cytosol. 7-methyl-octanoyl-ACPmalonyl-[acyl-carrier-protein] C-acyltransferase (decarboxylating), encoded by g.208433.CDS.210 and g.208433.CDS.225.
- 9-methyl-3-oxo-decanoyl-ACP + proton + Nicotinamide adenine dinucleotide phosphate - reduced ⇌ 9-methyl-3-hydroxy-decanoyl-ACP + Nicotinamide adenine dinucleotide phosphate in the cytosol. 9-methyl-3-oxo-decanoyl-ACPNADP+ oxidoreductase, encoded by g.208433.CDS.72 or g.208433.CDS.2078 or g.208433.CDS.952 or g.208433.CDS.645 or g.208433.CDS.870.
- 9-methyl-3-hydroxy-decanoyl-ACP → 9-methyl-trans-dec-2-enoyl-ACP + Water in the cytosol. 9-methyl-3-hydroxy-decanoyl-ACP hydro-lyase, encoded by g.208433.CDS.499.
- 9-methyl-trans-dec-2-enoyl-ACP + proton + Nicotinamide adenine dinucleotide - reduced → 9-methyl-decanoyl-ACP + Nicotinamide adenine dinucleotide in the cytosol. 9-methyl-trans-dec-2-enoyl-ACPNAD+ oxidoreductase (A-specific), no gene assigned.
- 9-methyl-decanoyl-ACP + proton + Malonyl-[acyl-carrier protein] → 11-methyl-3-oxo-dodecanoyl-ACP + acyl carrier protein + carbon dioxide in the cytosol. 9-methyl-decanoyl-ACPmalonyl-[acyl-carrier-protein] C-acyltransferase (decarboxylating), encoded by g.208433.CDS.210 and g.208433.CDS.225.
- 11-methyl-3-oxo-dodecanoyl-ACP + proton + Nicotinamide adenine dinucleotide phosphate - reduced ⇌ 11-methyl-3-hydroxy-dodecanoyl-ACP + Nicotinamide adenine dinucleotide phosphate in the cytosol. 11-methyl-3-oxo-dodecanoyl-ACPNADP+ oxidoreductase, encoded by g.208433.CDS.72 or g.208433.CDS.2078 or g.208433.CDS.952 or g.208433.CDS.645 or g.208433.CDS.870.
- 11-methyl-3-hydroxy-dodecanoyl-ACP → 11-methyl-trans-dodec-2-enoyl-ACP + Water in the cytosol. 11-methyl-3-hydroxy-dodecanoyl-ACP hydro-lyase, encoded by g.208433.CDS.499.
- 11-methyl-trans-dodec-2-enoyl-ACP + proton + Nicotinamide adenine dinucleotide phosphate - reduced → 11-methyl-dodecanoyl-ACP + Nicotinamide adenine dinucleotide phosphate in the cytosol. 11mtddec2eACP[c][e]:nad[c]P+ oxidoreductase (A-specific), no gene assigned.
- 11-methyl-dodecanoyl-ACP + proton + Malonyl-[acyl-carrier protein] → 13-methyl-3-oxo-tetra-decanoyl-ACP + acyl carrier protein + carbon dioxide in the cytosol. 11-methyl-dodecanoyl-ACPmalonyl-[acyl-carrier-protein] C-acyltransferase (decarboxylating), encoded by g.208433.CDS.210 and g.208433.CDS.225.
- 13-methyl-3-oxo-tetra-decanoyl-ACP + proton + Nicotinamide adenine dinucleotide phosphate - reduced ⇌ 13-methyl-3-hydroxy-tetra-decanoyl-ACP + Nicotinamide adenine dinucleotide phosphate in the cytosol. 13-methyl-3-oxo-tetra-decanoyl-ACPNADP+ oxidoreductase, encoded by g.208433.CDS.72 or g.208433.CDS.2078 or g.208433.CDS.952 or g.208433.CDS.645 or g.208433.CDS.870.
- 13-methyl-3-hydroxy-tetra-decanoyl-ACP → 13-methyl-trans-tetra-dec-2-enoyl-ACP + Water in the cytosol. 13-methyl-3-hydroxy-tetra-decanoyl-ACP hydro-lyase, encoded by g.208433.CDS.499.
- 13-methyl-trans-tetra-dec-2-enoyl-ACP + proton + Nicotinamide adenine dinucleotide - reduced → 13-methyl-tetra-decanoyl-ACP + Nicotinamide adenine dinucleotide in the cytosol. 13-methyl-trans-tetra-dec-2-enoyl-ACPNAD+ oxidoreductase (A-specific), no gene assigned.
- 13-methyl-tetra-decanoyl-ACP + proton + Malonyl-[acyl-carrier protein] → 15-methyl-3-oxo-hexa-decanoyl-ACP + acyl carrier protein + carbon dioxide in the cytosol. 13-methyl-tetra-decanoyl-ACPmalonyl-[acyl-carrier-protein] C-acyltransferase (decarboxylating), encoded by g.208433.CDS.210 and g.208433.CDS.225.
- 15-methyl-3-oxo-hexa-decanoyl-ACP + proton + Nicotinamide adenine dinucleotide phosphate - reduced ⇌ 15-methyl-3-hydroxy-hexa-decanoyl-ACP + Nicotinamide adenine dinucleotide phosphate in the cytosol. 15-methyl-3-oxo-hexa-decanoyl-ACPNADP+ oxidoreductase, encoded by g.208433.CDS.72 or g.208433.CDS.2078 or g.208433.CDS.952 or g.208433.CDS.645 or g.208433.CDS.870.
- 15-methyl-3-hydroxy-hexa-decanoyl-ACP → 15-methyl-trans-hexa-dec-2-enoyl-ACP + Water in the cytosol. 15-methyl-3-hydroxy-hexa-decanoyl-ACP hydro-lyase, encoded by g.208433.CDS.499.
- 15-methyl-trans-hexa-dec-2-enoyl-ACP + proton + Nicotinamide adenine dinucleotide phosphate - reduced → 15-methyl-hexa-decanoyl-ACP + Nicotinamide adenine dinucleotide phosphate in the cytosol. 15mtpalm2eACP[c][e]:nad[c]P+ oxidoreductase (A-specific), no gene assigned.
- 2-methylbutanoyl-ACP,2-methylbutyryl-ACP + proton + Malonyl-[acyl-carrier protein] → 4-methyl-3-oxo-hexanoyl-ACP + acyl carrier protein + carbon dioxide in the cytosol. 4-methyl-3-oxo-hexanoyl-ACPmalonyl-[acyl-carrier-protein] C-acyltransferase (decarboxylating), encoded by g.208433.CDS.210 and g.208433.CDS.225.
- 4-methyl-3-oxo-hexanoyl-ACP + proton + Nicotinamide adenine dinucleotide phosphate - reduced ⇌ 4-methyl-3-hydroxy-hexanoyl-ACP + Nicotinamide adenine dinucleotide phosphate in the cytosol. 4-methyl-3-oxo-hexanoyl-ACPNADP+ oxidoreductase, encoded by g.208433.CDS.72 or g.208433.CDS.2078 or g.208433.CDS.952 or g.208433.CDS.645 or g.208433.CDS.870.
- 4-methyl-3-hydroxy-hexanoyl-ACP → 4-methyl-trans-hex-2-enoyl-ACP + Water in the cytosol. 4-methyl-3-hydroxy-hexanoyl-ACP hydro-lyase, encoded by g.208433.CDS.499.
- 4-methyl-trans-hex-2-enoyl-ACP + proton + Nicotinamide adenine dinucleotide - reduced → 4-methyl-hexanoyl-ACP + Nicotinamide adenine dinucleotide in the cytosol. 4-methyl-trans-hex-2-enoyl-ACPNAD+ oxidoreductase (A-specific), no gene assigned.
- 4-methyl-hexanoyl-ACP + proton + Malonyl-[acyl-carrier protein] → 6-methyl-3-oxo-octanoyl-ACP + acyl carrier protein + carbon dioxide in the cytosol. 4-methyl-hexanoyl-ACPmalonyl-[acyl-carrier-protein] C-acyltransferase (decarboxylating), encoded by g.208433.CDS.210 and g.208433.CDS.225.
- 6-methyl-3-oxo-octanoyl-ACP + proton + Nicotinamide adenine dinucleotide phosphate - reduced ⇌ 6-methyl-3-hydroxy-octanoyl-ACP + Nicotinamide adenine dinucleotide phosphate in the cytosol. 6-methyl-3-oxo-octanoyl-ACPNADP+ oxidoreductase, encoded by g.208433.CDS.72 or g.208433.CDS.2078 or g.208433.CDS.952 or g.208433.CDS.645 or g.208433.CDS.870.
- 6-methyl-3-hydroxy-octanoyl-ACP → 6-methyl-trans-oct-2-enoyl-ACP + Water in the cytosol. 6-methyl-3-hydroxy-octanoyl-ACP hydro-lyase, encoded by g.208433.CDS.499.
- 6-methyl-trans-oct-2-enoyl-ACP + proton + Nicotinamide adenine dinucleotide - reduced → 6-methyl-octanoyl-ACP + Nicotinamide adenine dinucleotide in the cytosol. 6-methyl-trans-oct-2-enoyl-ACPNAD+ oxidoreductase (A-specific), no gene assigned.
- 6-methyl-octanoyl-ACP + proton + Malonyl-[acyl-carrier protein] → 8-methyl-3-oxo-decanoyl-ACP + acyl carrier protein + carbon dioxide in the cytosol. 6-methyl-octanoyl-ACPmalonyl-[acyl-carrier-protein] C-acyltransferase (decarboxylating), encoded by g.208433.CDS.210 and g.208433.CDS.225.
- 8-methyl-3-oxo-decanoyl-ACP + proton + Nicotinamide adenine dinucleotide phosphate - reduced ⇌ 8-methyl-3-hydroxy-decanoyl-ACP + Nicotinamide adenine dinucleotide phosphate in the cytosol. 8-methyl-3-oxo-decanoyl-ACPNADP+ oxidoreductase, encoded by g.208433.CDS.72 or g.208433.CDS.2078 or g.208433.CDS.952 or g.208433.CDS.645 or g.208433.CDS.870.
- 8-methyl-3-hydroxy-decanoyl-ACP → 8-methyl-trans-dec-2-enoyl-ACP + Water in the cytosol. 8-methyl-3-hydroxy-decanoyl-ACP hydro-lyase, encoded by g.208433.CDS.499.
- 8-methyl-trans-dec-2-enoyl-ACP + proton + Nicotinamide adenine dinucleotide - reduced → 8-methyl-decanoyl-ACP + Nicotinamide adenine dinucleotide in the cytosol. 8-methyl-trans-dec-2-enoyl-ACPNAD+ oxidoreductase (A-specific), no gene assigned.
- 8-methyl-decanoyl-ACP + proton + Malonyl-[acyl-carrier protein] → 10-methyl-3-oxo-dodecanoyl-ACP + acyl carrier protein + carbon dioxide in the cytosol. 8-methyl-decanoyl-ACPmalonyl-[acyl-carrier-protein] C-acyltransferase (decarboxylating), encoded by g.208433.CDS.210 and g.208433.CDS.225.
- 10-methyl-3-oxo-dodecanoyl-ACP + proton + Nicotinamide adenine dinucleotide phosphate - reduced ⇌ 10-methyl-3-hydroxy-dodecanoyl-ACP + Nicotinamide adenine dinucleotide phosphate in the cytosol. 10-methyl-3-oxo-dodecanoyl-ACPNADP+ oxidoreductase, encoded by g.208433.CDS.72 or g.208433.CDS.2078 or g.208433.CDS.952 or g.208433.CDS.645 or g.208433.CDS.870.
- 10-methyl-3-hydroxy-dodecanoyl-ACP → 10-methyl-trans-dodec-2-enoyl-ACP + Water in the cytosol. 10-methyl-3-hydroxy-dodecanoyl-ACP hydro-lyase, encoded by g.208433.CDS.499.
- 10-methyl-trans-dodec-2-enoyl-ACP + proton + Nicotinamide adenine dinucleotide phosphate - reduced → 10-methyl-dodecanoyl-ACP + Nicotinamide adenine dinucleotide phosphate in the cytosol. 10mtddec2eACP[c][e]:nad[c]P+ oxidoreductase (A-specific), no gene assigned.
- 10-methyl-dodecanoyl-ACP + proton + Malonyl-[acyl-carrier protein] → 12-methyl-3-oxo-tetra-decanoyl-ACP + acyl carrier protein + carbon dioxide in the cytosol. 10-methyl-dodecanoyl-ACPmalonyl-[acyl-carrier-protein] C-acyltransferase (decarboxylating), encoded by g.208433.CDS.210 and g.208433.CDS.225.
- 12-methyl-3-oxo-tetra-decanoyl-ACP + proton + Nicotinamide adenine dinucleotide phosphate - reduced ⇌ 12-methyl-3-hydroxy-tetra-decanoyl-ACP + Nicotinamide adenine dinucleotide phosphate in the cytosol. 12-methyl-3-oxo-tetra-decanoyl-ACPNADP+ oxidoreductase, encoded by g.208433.CDS.72 or g.208433.CDS.2078 or g.208433.CDS.952 or g.208433.CDS.645 or g.208433.CDS.870.
- 12-methyl-3-hydroxy-tetra-decanoyl-ACP → 12-methyl-trans-tetra-dec-2-enoyl-ACP + Water in the cytosol. 12-methyl-3-hydroxy-tetra-decanoyl-ACP hydro-lyase, encoded by g.208433.CDS.499.
- 12-methyl-trans-tetra-dec-2-enoyl-ACP + proton + Nicotinamide adenine dinucleotide - reduced → 12-methyl-tetra-decanoyl-ACP + Nicotinamide adenine dinucleotide in the cytosol. 12-methyl-trans-tetra-dec-2-enoyl-ACPNAD+ oxidoreductase (A-specific), no gene assigned.
- 12-methyl-tetra-decanoyl-ACP + proton + Malonyl-[acyl-carrier protein] → 14-methyl-3-oxo-hexa-decanoyl-ACP + acyl carrier protein + carbon dioxide in the cytosol. 12-methyl-tetra-decanoyl-ACPmalonyl-[acyl-carrier-protein] C-acyltransferase (decarboxylating), encoded by g.208433.CDS.210 and g.208433.CDS.225.
- 14-methyl-3-oxo-hexa-decanoyl-ACP + proton + Nicotinamide adenine dinucleotide phosphate - reduced ⇌ 14-methyl-3-hydroxy-hexa-decanoyl-ACP + Nicotinamide adenine dinucleotide phosphate in the cytosol. 14-methyl-3-oxo-hexa-decanoyl-ACPNADP+ oxidoreductase, encoded by g.208433.CDS.72 or g.208433.CDS.2078 or g.208433.CDS.952 or g.208433.CDS.645 or g.208433.CDS.870.
- 14-methyl-3-hydroxy-hexa-decanoyl-ACP → 14-methyl-trans-hexa-dec-2-enoyl-ACP + Water in the cytosol. 14-methyl-3-hydroxy-hexa-decanoyl-ACP hydro-lyase, encoded by g.208433.CDS.499.
- 14-methyl-trans-hexa-dec-2-enoyl-ACP + proton + Nicotinamide adenine dinucleotide - reduced → 14-methyl-hexa-decanoyl-ACP + Nicotinamide adenine dinucleotide in the cytosol. 14-methyl-trans-hexa-dec-2-enoyl-ACPNAD+ oxidoreductase (A-specific), no gene assigned.
- 4-methyl-pentanoyl-ACP + proton + Malonyl-[acyl-carrier protein] → 6-methyl-3-oxo-heptanoyl-ACP + acyl carrier protein + carbon dioxide in the cytosol. 4-methyl-pentanoyl-ACPmalonyl-[acyl-carrier-protein] C-acyltransferase (decarboxylating), encoded by g.208433.CDS.210 and g.208433.CDS.225.
- 6-methyl-3-oxo-heptanoyl-ACP + proton + Nicotinamide adenine dinucleotide phosphate - reduced ⇌ 6-methyl-3-hydroxy-heptanoyl-ACP + Nicotinamide adenine dinucleotide phosphate in the cytosol. 6-methyl-3-oxo-heptanoyl-ACPNADP+ oxidoreductase, encoded by g.208433.CDS.72 or g.208433.CDS.2078 or g.208433.CDS.952 or g.208433.CDS.645 or g.208433.CDS.870.
- 6-methyl-3-hydroxy-heptanoyl-ACP → 6-methyl-trans-hept-2-enoyl-ACP + Water in the cytosol. 6-methyl-3-hydroxy-heptanoyl-ACP hydro-lyase, encoded by g.208433.CDS.499.
- Butyryl-ACP (n-C4:0ACP) + proton + Malonyl-[acyl-carrier protein] → 3-Oxohexanoyl-[acyl-carrier protein] + acyl carrier protein + carbon dioxide in the cytosol. 3-oxoacyl-[acyl-carrier-protein] synthase (n-C6:0) (EC 2.3.1.86), encoded by g.208433.CDS.210 and g.208433.CDS.225.
- 3-Oxohexanoyl-[acyl-carrier protein] + proton + Nicotinamide adenine dinucleotide phosphate - reduced ⇌ (R)-3-Hydroxyhexanoyl-[acyl-carrier protein] + Nicotinamide adenine dinucleotide phosphate in the cytosol. 3-oxoacyl-[acyl-carrier-protein] reductase (n-C6:0) (EC 1.1.1.100, 2.3.1.-, 2.3.1.85), encoded by g.208433.CDS.72 or g.208433.CDS.2078 or g.208433.CDS.952 or g.208433.CDS.645 or g.208433.CDS.870.
- (R)-3-Hydroxyhexanoyl-[acyl-carrier protein] → Water + trans-Hex-2-enoyl-[acyl-carrier protein] in the cytosol. 3-hydroxyacyl-[acyl-carrier-protein] dehydratase (n-C6:0) (EC 2.3.1.-, 2.3.1.85, 2.3.1.86), encoded by g.208433.CDS.499.
- 6-methyl-heptanoyl-ACP + proton + Malonyl-[acyl-carrier protein] → 8-methyl-3-oxo-nonanoyl-ACP + acyl carrier protein + carbon dioxide in the cytosol. 6-methyl-heptanoyl-ACPmalonyl-[acyl-carrier-protein] C-acyltransferase (decarboxylating), encoded by g.208433.CDS.210 and g.208433.CDS.225.
- 8-methyl-3-oxo-nonanoyl-ACP + proton + Nicotinamide adenine dinucleotide phosphate - reduced ⇌ 8-methyl-3-hydroxy-nonanoyl-ACP + Nicotinamide adenine dinucleotide phosphate in the cytosol. 8-methyl-3-oxo-nonanoyl-ACPNADP+ oxidoreductase, encoded by g.208433.CDS.72 or g.208433.CDS.2078 or g.208433.CDS.952 or g.208433.CDS.645 or g.208433.CDS.870.
- 8-methyl-3-hydroxy-nonanoyl-ACP → 8-methyl-trans-non-2-enoyl-ACP + Water in the cytosol. 8-methyl-3-hydroxy-nonanoyl-ACP hydro-lyase, encoded by g.208433.CDS.499.
- proton + Hexanoyl-ACP (n-C6:0ACP) + Malonyl-[acyl-carrier protein] → 3-Oxooctanoyl-[acyl-carrier protein] + acyl carrier protein + carbon dioxide in the cytosol. 3-oxoacyl-[acyl-carrier-protein] synthase (n-C8:0) (EC 2.3.1.86), encoded by g.208433.CDS.210 and g.208433.CDS.225.
- 3-Oxooctanoyl-[acyl-carrier protein] + proton + Nicotinamide adenine dinucleotide phosphate - reduced ⇌ (R)-3-Hydroxyoctanoyl-[acyl-carrier protein] + Nicotinamide adenine dinucleotide phosphate in the cytosol. 3-oxoacyl-[acyl-carrier-protein] reductase (n-C8:0) (EC 1.1.1.100, 2.3.1.-, 2.3.1.85), encoded by g.208433.CDS.72 or g.208433.CDS.2078 or g.208433.CDS.952 or g.208433.CDS.645 or g.208433.CDS.870.
- (R)-3-Hydroxyoctanoyl-[acyl-carrier protein] → Water + trans-Oct-2-enoyl-[acyl-carrier protein] in the cytosol. 3-hydroxyacyl-[acyl-carrier-protein] dehydratase (n-C8:0) (EC 2.3.1.-, 2.3.1.85, 2.3.1.86), encoded by g.208433.CDS.499.
- 8-methyl-nonanoyl-ACP + proton + Malonyl-[acyl-carrier protein] → 10-methyl-3-oxo-undecanoyl-ACP + acyl carrier protein + carbon dioxide in the cytosol. 8-methyl-nonanoyl-ACPmalonyl-[acyl-carrier-protein] C-acyltransferase (decarboxylating), encoded by g.208433.CDS.210 and g.208433.CDS.225.
- 10-methyl-3-oxo-undecanoyl-ACP + proton + Nicotinamide adenine dinucleotide phosphate - reduced ⇌ 10-methyl-3-hydroxy-undecanoyl-ACP + Nicotinamide adenine dinucleotide phosphate in the cytosol. 10-methyl-3-oxo-undecanoyl-ACPNADP+ oxidoreductase, encoded by g.208433.CDS.72 or g.208433.CDS.2078 or g.208433.CDS.952 or g.208433.CDS.645 or g.208433.CDS.870.
- 10-methyl-3-hydroxy-undecanoyl-ACP → 10-methyl-trans-undec-2-enoyl-ACP + Water in the cytosol. 10-methyl-3-hydroxy-undecanoyl-ACP hydro-lyase, encoded by g.208433.CDS.499.
- (R)-3-hydroxybutanoyl-CoA(4-) ⇌ crotonoyl-CoA(4-) + Water in the cytosol. 3-hydroxyacyl-CoA ((R)-3-hydroxybutanoyl-CoA), encoded by g.208433.CDS.2100.
- (S)-3-hydroxybutanoyl-CoA(4-) ⇌ crotonoyl-CoA(4-) + Water in the cytosol. 3-hydroxyacyl-CoA dehydratase (3-hydroxybutanoyl-CoA) (EC 4.2.1.150, 4.2.1.17, 4.2.1.55), no gene assigned.
- ATP + Coenzyme A + tetradecanoate (n-C14:0) ⇌ AMP + Diphosphate + Tetradecanoyl-CoA (n-C14:0CoA) in the cytosol. fatty-acid--CoA ligase (tetradecanoate), encoded by g.208433.CDS.3164 or g.208433.CDS.1304.
- ATP + Coenzyme A + Hexadecanoate (n-C16:0) ⇌ AMP + Palmitoyl-CoA (n-C16:0CoA) + Diphosphate in the cytosol. fatty-acid--CoA ligase (hexadecanoate) (EC 6.2.1.3), encoded by g.208433.CDS.3164 or g.208433.CDS.1304.
- ATP + Coenzyme A + Hexadecenoate (n-C16:1) ⇌ AMP + Hexadecenoyl-CoA (n-C16:1CoA) + Diphosphate in the cytosol. Fatty-Acid- Coenzyme A Ligase (Hexadecenoate), encoded by g.208433.CDS.3164 or g.208433.CDS.1304.
- ATP + Coenzyme A + octadecanoate (n-C18:0) ⇌ AMP + Diphosphate + Stearoyl-CoA (n-C18:0CoA) in the cytosol. fatty-acid--CoA ligase (octadecanoate) (EC 6.2.1.3), encoded by g.208433.CDS.3164 or g.208433.CDS.1304.
- ATP + Coenzyme A + octadecenoate (n-C18:1) ⇌ AMP + Octadecenoyl-CoA (n-C18:1CoA) + Diphosphate in the cytosol. fatty-acid--CoA ligase (octadecenoate), encoded by g.208433.CDS.3164 or g.208433.CDS.1304.
- ATP + Coenzyme A + Fatty acid (Anteiso-C15:0) ⇌ fa4coa,Anteiso-C15:0 CoA Anteisopentadecanoyl-CoA + AMP + Diphosphate in the cytosol. fatty-acid--CoA ligase (ANTEISO15), encoded by g.208433.CDS.3164 or g.208433.CDS.1304.
- ATP + Coenzyme A + Fatty acid (Anteiso-C17:0) ⇌ fa12coa,Anteiso-C17:0 CoA Anteisoheptadecanoyl-CoA + AMP + Diphosphate in the cytosol. fatty-acid--CoA ligase (ANTEISO17), encoded by g.208433.CDS.3164 or g.208433.CDS.1304.
- ATP + Coenzyme A + Fatty acid (Iso-C14:0) ⇌ AMP + fa1coa,Iso-C14:0 CoA Isotetradecanoyl-CoA + Diphosphate in the cytosol. fatty-acid--CoA ligase (ISO14), encoded by g.208433.CDS.3164 or g.208433.CDS.1304.
- ATP + Coenzyme A + Fatty acid (Iso-C15:0) ⇌ AMP + fa3coa,Iso-C15:0 CoA Isopentadecanoyl-CoA + Diphosphate in the cytosol. fatty-acid--CoA ligase (ISO15), encoded by g.208433.CDS.3164 or g.208433.CDS.1304.
- ATP + Coenzyme A + Fatty acid (iso-C16:0) ⇌ AMP + fa6coa,Iso-C16:0 CoA Isohexadecanoyl-CoA + Diphosphate in the cytosol. fatty-acid--CoA ligase (ISO16), encoded by g.208433.CDS.3164 or g.208433.CDS.1304.
- ATP + Coenzyme A + Fatty acid (Iso-C17:0) ⇌ AMP + fa11coa, Iso-C17:0 CoA Isoheptadecanoyl-CoA + Diphosphate in the cytosol. fatty-acid--CoA ligase (ISO17), encoded by g.208433.CDS.3164 or g.208433.CDS.1304.
- Acetoacetyl-CoA + proton + Nicotinamide adenine dinucleotide - reduced ⇌ (S)-3-hydroxybutanoyl-CoA(4-) + Nicotinamide adenine dinucleotide in the cytosol. 3-hydroxyacyl-CoA dehydrogenase (acetoacetyl-CoA) (EC 1.1.1.35), encoded by unknown gene and g.208433.CDS.1991.
- 3-Oxohexanoyl-CoA + proton + Nicotinamide adenine dinucleotide - reduced ⇌ (S)-3-Hydroxyhexanoyl-CoA + Nicotinamide adenine dinucleotide in the cytosol. 3-hydroxyacyl-CoA dehydrogenase (3-oxohexanoyl-CoA) (EC 1.1.1.211, 1.1.1.35), encoded by unknown gene and g.208433.CDS.1991.
- 3-Oxooctanoyl-CoA + proton + Nicotinamide adenine dinucleotide - reduced ⇌ (S)-3-Hydroxyoctanoyl-CoA + Nicotinamide adenine dinucleotide in the cytosol. 3-hydroxyacyl-CoA dehydrogenase (3-oxooctanoyl-CoA) (EC 1.1.1.211, 1.1.1.35), encoded by unknown gene and g.208433.CDS.1991.
- 3-Oxodecanoyl-CoA + proton + Nicotinamide adenine dinucleotide - reduced ⇌ (S)-3-Hydroxydecanoyl-CoA + Nicotinamide adenine dinucleotide in the cytosol. 3-hydroxyacyl-CoA dehydrogenase (3-oxodecanoyl-CoA) (EC 1.1.1.211, 1.1.1.35), encoded by unknown gene and g.208433.CDS.1991.
- 3-Oxododecanoyl-CoA + proton + Nicotinamide adenine dinucleotide - reduced ⇌ (S)-3-Hydroxydodecanoyl-CoA + Nicotinamide adenine dinucleotide in the cytosol. 3-hydroxyacyl-CoA dehydrogenase (3-oxododecanoyl-CoA) (EC 1.1.1.211, 1.1.1.35), encoded by unknown gene and g.208433.CDS.1991.
- 3-Oxotetradecanoyl-CoA + proton + Nicotinamide adenine dinucleotide - reduced ⇌ (S)-3-Hydroxytetradecanoyl-CoA + Nicotinamide adenine dinucleotide in the cytosol. 3-hydroxyacyl-CoA dehydrogenase (3-oxotetradecanoyl-CoA) (EC 1.1.1.211, 1.1.1.35), encoded by unknown gene and g.208433.CDS.1991.
- 3-oxopalmitoyl-CoA(4-) + proton + Nicotinamide adenine dinucleotide - reduced ⇌ (S)-3-Hydroxyhexadecanoyl-CoA + Nicotinamide adenine dinucleotide in the cytosol. 3-hydroxyacyl-CoA dehydrogenase (3-oxohexadecanoyl-CoA) (EC 1.1.1.211, 1.1.1.35), encoded by unknown gene and g.208433.CDS.1991.
- (2S,3S)-3-hydroxy-2-methylbutanoyl-CoA(4-) + Nicotinamide adenine dinucleotide ⇌ 2-methylacetoacetyl-CoA(4-) + proton + Nicotinamide adenine dinucleotide - reduced in the cytosol. 3-hydroxyacyl-CoA dehydrogenase (2-Methylacetoacetyl-CoA) (EC 1.1.1.178, 1.1.1.35), encoded by unknown gene and g.208433.CDS.1991.
- (3S)-3-Hydroxyadipyl-CoA + Nicotinamide adenine dinucleotide → proton + Nicotinamide adenine dinucleotide - reduced + 3-Oxoadipyl-CoA in the cytosol. 3-hydroxyadipyl-CoA dehydrogenase (NADH) (EC 1.1.1.157, 1.1.1.35), encoded by unknown gene and g.208433.CDS.1991.
- Acetyl-ACP + proton + Malonyl-[acyl-carrier protein] → acyl carrier protein + Acetoacetyl-ACP + carbon dioxide in the cytosol. beta-ketoacyl-ACP synthase (EC 2.3.1.-, 2.3.1.179, 2.3.1.180), encoded by g.208433.CDS.210 and g.208433.CDS.225.
- Acetoacetyl-ACP + proton + Nicotinamide adenine dinucleotide phosphate - reduced ⇌ (3R)-3-Hydroxyacyl-[acyl-carrier protein] + Nicotinamide adenine dinucleotide phosphate in the cytosol. 3-oxoacyl-[acyl-carrier-protein] reductase (n-C4:0) (EC 1.1.1.100), encoded by g.208433.CDS.72 or g.208433.CDS.2078 or g.208433.CDS.952 or g.208433.CDS.645 or g.208433.CDS.870.
- (3R)-3-Hydroxyacyl-[acyl-carrier protein] → But-2-enoyl-[acyl-carrier protein] + Water in the cytosol. 3-hydroxyacyl-[acyl-carrier-protein] dehydratase (n-C4:0) (EC 4.2.1.58), encoded by g.208433.CDS.499.
- 2 proton + Malonyl-[acyl-carrier protein] + Myristoyl-ACP (n-C14:0ACP) + Nicotinamide adenine dinucleotide phosphate - reduced → R-3-hydroxypalmitoyl-[acyl-carrier protein] + acyl carrier protein + carbon dioxide + Nicotinamide adenine dinucleotide phosphate in the cytosol. 3-hydroxy-palmetoyl-ACP synthesis, no gene assigned.